One subsystem of Sacccaromyces (27410/group-assignment-2021-Group-69420-lycopene-production-in-S.cerevisiae), a genome-scale metabolic model of an organism or community that the file does not name: 3 reactions and 3 genes.
The model file names no subsystems; reactions are grouped by the subsystem or pathway that their identifiers have in BiGG, VMH, KEGG or MetaCyc, so a group may be only a fragment of its pathway.

1. DCMP deaminase, EC 3.5.4.12
   DCMP + H+ + H2O <-> DUMP + Ammonium  (cytosol)
   Genes: NP_012014.1

2. ITP:cytidine 5'-phosphotransferase, EC 2.7.1.48
   Cytidine + ITP -> CMP + H+ + IDP  (cytosol)
   Genes: NP_010303.3 or NP_116662.1

3. Uridine kinase (ITP:Uridine), EC 2.7.1.48
   ITP + Uridine -> H+ + IDP + UMP  (cytosol)
   Genes: NP_010303.3 or NP_116662.1

Genes: NP_012014.1, NP_010303.3, NP_116662.1

Subsystem: Pyrimidine metabolism